AGORA2 Salmonella enterica subsp enterica serovar Agona str 59 F 08: Fatty acid synthesis
Organism: Salmonella enterica subsp enterica serovar Agona str 59 F 08
131 reactions and 11 genes.

- 2-methylpropionyl-ACP,isobutyryl-ACP + proton + Malonyl-[acyl-carrier protein] → 4-methyl-3-oxo-pentanoyl-ACP + acyl carrier protein + Carbon dioxide in the cytosol. 2-methylpropionyl-ACPmalonyl-[acyl-carrier-protein] C-acyltransferase (decarboxylating) (EC 2.3.1.41), encoded by SA59_RS20555 and SA59_RS20535.
- 4-methyl-3-oxo-pentanoyl-ACP + proton + Nicotinamide adenine dinucleotide phosphate - reduced ⇌ 4-methyl-3-hydroxy-pentanoyl-ACP + Nicotinamide adenine dinucleotide phosphate in the cytosol. 4-methyl-3-oxo-pentanoyl-ACPNADP+ oxidoreductase (EC 1.1.1.100), encoded by SA59_RS20545.
- 3-methylbutanoyl-ACP,isovaleryl-ACP + proton + Malonyl-[acyl-carrier protein] → 5-methyl-3-oxo-hexanoyl-ACP + acyl carrier protein + Carbon dioxide in the cytosol. 3-methylbutanoyl-ACPmalonyl-[acyl-carrier-protein] C-acyltransferase (decarboxylating) (EC 2.3.1.41), encoded by SA59_RS20535 and SA59_RS20555.
- 5-methyl-3-oxo-hexanoyl-ACP + proton + Nicotinamide adenine dinucleotide phosphate - reduced ⇌ 5-methyl-3-hydroxy-hexanoyl-ACP + Nicotinamide adenine dinucleotide phosphate in the cytosol. 5-methyl-3-oxo-hexanoyl-ACPNADP+ oxidoreductase (EC 1.1.1.100), encoded by SA59_RS20545.
- 5-methyl-3-hydroxy-hexanoyl-ACP → 5-methyl-trans-hex-2-enoyl-ACP + Water in the cytosol. 5-methyl-3-hydroxy-hexanoyl-ACP hydro-lyase (EC 4.2.1.59), no gene assigned.
- 5-methyl-trans-hex-2-enoyl-ACP + proton + Nicotinamide adenine dinucleotide - reduced → 5-methyl-hexanoyl-ACP + Nicotinamide adenine dinucleotide in the cytosol. 5-methyl-trans-hex-2-enoyl-ACPNAD+ oxidoreductase (A-specific) (EC 1.3.1.9), encoded by SA59_RS18365.
- 5-methyl-hexanoyl-ACP + proton + Malonyl-[acyl-carrier protein] → 7-methyl-3-oxo-octanoyl-ACP + acyl carrier protein + Carbon dioxide in the cytosol. 5-methyl-hexanoyl-ACPmalonyl-[acyl-carrier-protein] C-acyltransferase (decarboxylating) (EC 2.3.1.41), encoded by SA59_RS20535 and SA59_RS20555.
- 7-methyl-3-oxo-octanoyl-ACP + proton + Nicotinamide adenine dinucleotide phosphate - reduced ⇌ 7-methyl-3-hydroxy-octanoyl-ACP + Nicotinamide adenine dinucleotide phosphate in the cytosol. 7-methyl-3-oxo-octanoyl-ACPNADP+ oxidoreductase (EC 1.1.1.100), encoded by SA59_RS20545.
- 7-methyl-3-hydroxy-octanoyl-ACP → 7-methyl-trans-oct-2-enoyl-ACP + Water in the cytosol. 7-methyl-3-hydroxy-octanoyl-ACP hydro-lyase (EC 4.2.1.59), no gene assigned.
- 7-methyl-trans-oct-2-enoyl-ACP + proton + Nicotinamide adenine dinucleotide - reduced → 7-methyl-octanoyl-ACP + Nicotinamide adenine dinucleotide in the cytosol. 7-methyl-trans-oct-2-enoyl-ACPNAD+ oxidoreductase (A-specific) (EC 1.3.1.9), encoded by SA59_RS18365.
- 7-methyl-octanoyl-ACP + proton + Malonyl-[acyl-carrier protein] → 9-methyl-3-oxo-decanoyl-ACP + acyl carrier protein + Carbon dioxide in the cytosol. 7-methyl-octanoyl-ACPmalonyl-[acyl-carrier-protein] C-acyltransferase (decarboxylating) (EC 2.3.1.41), encoded by SA59_RS20555 and SA59_RS20535.
- 9-methyl-3-oxo-decanoyl-ACP + proton + Nicotinamide adenine dinucleotide phosphate - reduced ⇌ 9-methyl-3-hydroxy-decanoyl-ACP + Nicotinamide adenine dinucleotide phosphate in the cytosol. 9-methyl-3-oxo-decanoyl-ACPNADP+ oxidoreductase (EC 1.1.1.100), encoded by SA59_RS20545.
- 9-methyl-3-hydroxy-decanoyl-ACP → 9-methyl-trans-dec-2-enoyl-ACP + Water in the cytosol. 9-methyl-3-hydroxy-decanoyl-ACP hydro-lyase (EC 4.2.1.59), no gene assigned.
- 9-methyl-trans-dec-2-enoyl-ACP + proton + Nicotinamide adenine dinucleotide - reduced → 9-methyl-decanoyl-ACP + Nicotinamide adenine dinucleotide in the cytosol. 9-methyl-trans-dec-2-enoyl-ACPNAD+ oxidoreductase (A-specific) (EC 1.3.1.9), encoded by SA59_RS18365.
- 9-methyl-decanoyl-ACP + proton + Malonyl-[acyl-carrier protein] → 11-methyl-3-oxo-dodecanoyl-ACP + acyl carrier protein + Carbon dioxide in the cytosol. 9-methyl-decanoyl-ACPmalonyl-[acyl-carrier-protein] C-acyltransferase (decarboxylating) (EC 2.3.1.41), encoded by SA59_RS20535 and SA59_RS20555.
- 11-methyl-3-oxo-dodecanoyl-ACP + proton + Nicotinamide adenine dinucleotide phosphate - reduced ⇌ 11-methyl-3-hydroxy-dodecanoyl-ACP + Nicotinamide adenine dinucleotide phosphate in the cytosol. 11-methyl-3-oxo-dodecanoyl-ACPNADP+ oxidoreductase (EC 1.1.1.100), encoded by SA59_RS20545.
- 11-methyl-3-hydroxy-dodecanoyl-ACP → 11-methyl-trans-dodec-2-enoyl-ACP + Water in the cytosol. 11-methyl-3-hydroxy-dodecanoyl-ACP hydro-lyase (EC 4.2.1.59), no gene assigned.
- 11-methyl-trans-dodec-2-enoyl-ACP + proton + Nicotinamide adenine dinucleotide - reduced → 11-methyl-dodecanoyl-ACP + Nicotinamide adenine dinucleotide in the cytosol. 11-methyl-trans-dodec-2-enoyl-ACPNAD+ oxidoreductase (A-specific) (EC 1.3.1.9), encoded by SA59_RS18365.
- 11-methyl-dodecanoyl-ACP + proton + Malonyl-[acyl-carrier protein] → 13-methyl-3-oxo-tetra-decanoyl-ACP + acyl carrier protein + Carbon dioxide in the cytosol. 11-methyl-dodecanoyl-ACPmalonyl-[acyl-carrier-protein] C-acyltransferase (decarboxylating) (EC 2.3.1.41), encoded by SA59_RS20555 and SA59_RS20535.
- 13-methyl-3-oxo-tetra-decanoyl-ACP + proton + Nicotinamide adenine dinucleotide phosphate - reduced ⇌ 13-methyl-3-hydroxy-tetra-decanoyl-ACP + Nicotinamide adenine dinucleotide phosphate in the cytosol. 13-methyl-3-oxo-tetra-decanoyl-ACPNADP+ oxidoreductase (EC 1.1.1.100), encoded by SA59_RS20545.
- 13-methyl-3-hydroxy-tetra-decanoyl-ACP → 13-methyl-trans-tetra-dec-2-enoyl-ACP + Water in the cytosol. 13-methyl-3-hydroxy-tetra-decanoyl-ACP hydro-lyase (EC 4.2.1.59), no gene assigned.
- 13-methyl-trans-tetra-dec-2-enoyl-ACP + proton + Nicotinamide adenine dinucleotide - reduced → 13-methyl-tetra-decanoyl-ACP + Nicotinamide adenine dinucleotide in the cytosol. 13-methyl-trans-tetra-dec-2-enoyl-ACPNAD+ oxidoreductase (A-specific) (EC 1.3.1.9), encoded by SA59_RS18365.
- 13-methyl-tetra-decanoyl-ACP + proton + Malonyl-[acyl-carrier protein] → 15-methyl-3-oxo-hexa-decanoyl-ACP + acyl carrier protein + Carbon dioxide in the cytosol. 13-methyl-tetra-decanoyl-ACPmalonyl-[acyl-carrier-protein] C-acyltransferase (decarboxylating) (EC 2.3.1.41), encoded by SA59_RS20555 and SA59_RS20535.
- 15-methyl-3-oxo-hexa-decanoyl-ACP + proton + Nicotinamide adenine dinucleotide phosphate - reduced ⇌ 15-methyl-3-hydroxy-hexa-decanoyl-ACP + Nicotinamide adenine dinucleotide phosphate in the cytosol. 15-methyl-3-oxo-hexa-decanoyl-ACPNADP+ oxidoreductase (EC 1.1.1.100), encoded by SA59_RS20545.
- 15-methyl-3-hydroxy-hexa-decanoyl-ACP → 15-methyl-trans-hexa-dec-2-enoyl-ACP + Water in the cytosol. 15-methyl-3-hydroxy-hexa-decanoyl-ACP hydro-lyase (EC 4.2.1.59), no gene assigned.
- 15-methyl-trans-hexa-dec-2-enoyl-ACP + proton + Nicotinamide adenine dinucleotide - reduced → 15-methyl-hexa-decanoyl-ACP + Nicotinamide adenine dinucleotide in the cytosol. 15-methyl-trans-hexa-dec-2-enoyl-ACPNAD+ oxidoreductase (A-specific) (EC 1.3.1.9), encoded by SA59_RS18365.
- 2-methylbutanoyl-ACP,2-methylbutyryl-ACP + proton + Malonyl-[acyl-carrier protein] → 4-methyl-3-oxo-hexanoyl-ACP + acyl carrier protein + Carbon dioxide in the cytosol. 4-methyl-3-oxo-hexanoyl-ACPmalonyl-[acyl-carrier-protein] C-acyltransferase (decarboxylating) (EC 2.3.1.41), encoded by SA59_RS20555 and SA59_RS20535.
- 4-methyl-3-oxo-hexanoyl-ACP + proton + Nicotinamide adenine dinucleotide phosphate - reduced ⇌ 4-methyl-3-hydroxy-hexanoyl-ACP + Nicotinamide adenine dinucleotide phosphate in the cytosol. 4-methyl-3-oxo-hexanoyl-ACPNADP+ oxidoreductase (EC 1.1.1.100), encoded by SA59_RS20545.
- 4-methyl-3-hydroxy-hexanoyl-ACP → 4-methyl-trans-hex-2-enoyl-ACP + Water in the cytosol. 4-methyl-3-hydroxy-hexanoyl-ACP hydro-lyase (EC 4.2.1.59), no gene assigned.
- 4-methyl-trans-hex-2-enoyl-ACP + proton + Nicotinamide adenine dinucleotide - reduced → 4-methyl-hexanoyl-ACP + Nicotinamide adenine dinucleotide in the cytosol. 4-methyl-trans-hex-2-enoyl-ACPNAD+ oxidoreductase (A-specific) (EC 1.3.1.9), encoded by SA59_RS18365.
- 4-methyl-hexanoyl-ACP + proton + Malonyl-[acyl-carrier protein] → 6-methyl-3-oxo-octanoyl-ACP + acyl carrier protein + Carbon dioxide in the cytosol. 4-methyl-hexanoyl-ACPmalonyl-[acyl-carrier-protein] C-acyltransferase (decarboxylating) (EC 2.3.1.41), encoded by SA59_RS20535 and SA59_RS20555.
- 6-methyl-3-oxo-octanoyl-ACP + proton + Nicotinamide adenine dinucleotide phosphate - reduced ⇌ 6-methyl-3-hydroxy-octanoyl-ACP + Nicotinamide adenine dinucleotide phosphate in the cytosol. 6-methyl-3-oxo-octanoyl-ACPNADP+ oxidoreductase (EC 1.1.1.100), encoded by SA59_RS20545.
- 6-methyl-3-hydroxy-octanoyl-ACP → 6-methyl-trans-oct-2-enoyl-ACP + Water in the cytosol. 6-methyl-3-hydroxy-octanoyl-ACP hydro-lyase (EC 4.2.1.59), no gene assigned.
- 6-methyl-trans-oct-2-enoyl-ACP + proton + Nicotinamide adenine dinucleotide - reduced → 6-methyl-octanoyl-ACP + Nicotinamide adenine dinucleotide in the cytosol. 6-methyl-trans-oct-2-enoyl-ACPNAD+ oxidoreductase (A-specific) (EC 1.3.1.9), encoded by SA59_RS18365.
- 6-methyl-octanoyl-ACP + proton + Malonyl-[acyl-carrier protein] → 8-methyl-3-oxo-decanoyl-ACP + acyl carrier protein + Carbon dioxide in the cytosol. 6-methyl-octanoyl-ACPmalonyl-[acyl-carrier-protein] C-acyltransferase (decarboxylating) (EC 2.3.1.41), encoded by SA59_RS20535 and SA59_RS20555.
- 8-methyl-3-oxo-decanoyl-ACP + proton + Nicotinamide adenine dinucleotide phosphate - reduced ⇌ 8-methyl-3-hydroxy-decanoyl-ACP + Nicotinamide adenine dinucleotide phosphate in the cytosol. 8-methyl-3-oxo-decanoyl-ACPNADP+ oxidoreductase (EC 1.1.1.100), encoded by SA59_RS20545.
- 8-methyl-3-hydroxy-decanoyl-ACP → 8-methyl-trans-dec-2-enoyl-ACP + Water in the cytosol. 8-methyl-3-hydroxy-decanoyl-ACP hydro-lyase (EC 4.2.1.59), no gene assigned.
- 8-methyl-trans-dec-2-enoyl-ACP + proton + Nicotinamide adenine dinucleotide - reduced → 8-methyl-decanoyl-ACP + Nicotinamide adenine dinucleotide in the cytosol. 8-methyl-trans-dec-2-enoyl-ACPNAD+ oxidoreductase (A-specific) (EC 1.3.1.9), encoded by SA59_RS18365.
- 8-methyl-decanoyl-ACP + proton + Malonyl-[acyl-carrier protein] → 10-methyl-3-oxo-dodecanoyl-ACP + acyl carrier protein + Carbon dioxide in the cytosol. 8-methyl-decanoyl-ACPmalonyl-[acyl-carrier-protein] C-acyltransferase (decarboxylating) (EC 2.3.1.41), encoded by SA59_RS20555 and SA59_RS20535.
- 10-methyl-3-oxo-dodecanoyl-ACP + proton + Nicotinamide adenine dinucleotide phosphate - reduced ⇌ 10-methyl-3-hydroxy-dodecanoyl-ACP + Nicotinamide adenine dinucleotide phosphate in the cytosol. 10-methyl-3-oxo-dodecanoyl-ACPNADP+ oxidoreductase (EC 1.1.1.100), encoded by SA59_RS20545.
- 10-methyl-3-hydroxy-dodecanoyl-ACP → 10-methyl-trans-dodec-2-enoyl-ACP + Water in the cytosol. 10-methyl-3-hydroxy-dodecanoyl-ACP hydro-lyase (EC 4.2.1.59), no gene assigned.
- 10-methyl-trans-dodec-2-enoyl-ACP + proton + Nicotinamide adenine dinucleotide - reduced → 10-methyl-dodecanoyl-ACP + Nicotinamide adenine dinucleotide in the cytosol. 10-methyl-trans-dodec-2-enoyl-ACPNAD+ oxidoreductase (A-specific) (EC 1.3.1.9), encoded by SA59_RS18365.
- 10-methyl-dodecanoyl-ACP + proton + Malonyl-[acyl-carrier protein] → 12-methyl-3-oxo-tetra-decanoyl-ACP + acyl carrier protein + Carbon dioxide in the cytosol. 10-methyl-dodecanoyl-ACPmalonyl-[acyl-carrier-protein] C-acyltransferase (decarboxylating) (EC 2.3.1.41), encoded by SA59_RS20555 and SA59_RS20535.
- 12-methyl-3-oxo-tetra-decanoyl-ACP + proton + Nicotinamide adenine dinucleotide phosphate - reduced ⇌ 12-methyl-3-hydroxy-tetra-decanoyl-ACP + Nicotinamide adenine dinucleotide phosphate in the cytosol. 12-methyl-3-oxo-tetra-decanoyl-ACPNADP+ oxidoreductase (EC 1.1.1.100), encoded by SA59_RS20545.
- 12-methyl-3-hydroxy-tetra-decanoyl-ACP → 12-methyl-trans-tetra-dec-2-enoyl-ACP + Water in the cytosol. 12-methyl-3-hydroxy-tetra-decanoyl-ACP hydro-lyase (EC 4.2.1.59), no gene assigned.
- 12-methyl-trans-tetra-dec-2-enoyl-ACP + proton + Nicotinamide adenine dinucleotide - reduced → 12-methyl-tetra-decanoyl-ACP + Nicotinamide adenine dinucleotide in the cytosol. 12-methyl-trans-tetra-dec-2-enoyl-ACPNAD+ oxidoreductase (A-specific) (EC 1.3.1.9), encoded by SA59_RS18365.
- 12-methyl-tetra-decanoyl-ACP + proton + Malonyl-[acyl-carrier protein] → 14-methyl-3-oxo-hexa-decanoyl-ACP + acyl carrier protein + Carbon dioxide in the cytosol. 12-methyl-tetra-decanoyl-ACPmalonyl-[acyl-carrier-protein] C-acyltransferase (decarboxylating) (EC 2.3.1.41), encoded by SA59_RS20555 and SA59_RS20535.
- 14-methyl-3-oxo-hexa-decanoyl-ACP + proton + Nicotinamide adenine dinucleotide phosphate - reduced ⇌ 14-methyl-3-hydroxy-hexa-decanoyl-ACP + Nicotinamide adenine dinucleotide phosphate in the cytosol. 14-methyl-3-oxo-hexa-decanoyl-ACPNADP+ oxidoreductase (EC 1.1.1.100), encoded by SA59_RS20545.
- 14-methyl-3-hydroxy-hexa-decanoyl-ACP → 14-methyl-trans-hexa-dec-2-enoyl-ACP + Water in the cytosol. 14-methyl-3-hydroxy-hexa-decanoyl-ACP hydro-lyase (EC 4.2.1.59), no gene assigned.
- 14-methyl-trans-hexa-dec-2-enoyl-ACP + proton + Nicotinamide adenine dinucleotide - reduced → 14-methyl-hexa-decanoyl-ACP + Nicotinamide adenine dinucleotide in the cytosol. 14-methyl-trans-hexa-dec-2-enoyl-ACPNAD+ oxidoreductase (A-specific) (EC 1.3.1.9), encoded by SA59_RS18365.
- 10-methyl-trans-undec-2-enoyl-ACP + proton + Nicotinamide adenine dinucleotide - reduced → 10-methyl-undecanoyl-ACP + Nicotinamide adenine dinucleotide in the cytosol. 10-methyl-trans-undec-2-enoyl-ACPNAD+ oxidoreductase (A-specific) (EC 1.3.1.9), encoded by SA59_RS18365.
- 10-methyl-undecanoyl-ACP + proton + Malonyl-[acyl-carrier protein] → 12-methyl-3-oxo-tridecanoyl-ACP + acyl carrier protein + Carbon dioxide in the cytosol. 10-methyl-undecanoyl-ACPmalonyl-[acyl-carrier-protein] C-acyltransferase (decarboxylating) (EC 2.3.1.41), encoded by SA59_RS20555 and SA59_RS20535.
- 12-methyl-3-oxo-tridecanoyl-ACP + proton + Nicotinamide adenine dinucleotide phosphate - reduced ⇌ 12-methyl-3-hydroxy-tridecanoyl-ACP + Nicotinamide adenine dinucleotide phosphate in the cytosol. 12-methyl-3-oxo-tridecanoyl-ACPNADP+ oxidoreductase (EC 1.1.1.100), encoded by SA59_RS20545.
- 12-methyl-trans-tridec-2-enoyl-ACP + proton + Nicotinamide adenine dinucleotide - reduced → 12-methyl-tridecanoyl-ACP + Nicotinamide adenine dinucleotide in the cytosol. 12-methyl-trans-tridec-2-enoyl-ACPNAD+ oxidoreductase (A-specific) (EC 1.3.1.9), encoded by SA59_RS18365.
- 12-methyl-tridecanoyl-ACP + proton + Malonyl-[acyl-carrier protein] → 14-methyl-3-oxo-pentadecanoyl-ACP + acyl carrier protein + Carbon dioxide in the cytosol. 12-methyl-tridecanoyl-ACPmalonyl-[acyl-carrier-protein] C-acyltransferase (decarboxylating) (EC 2.3.1.41), encoded by SA59_RS20555 and SA59_RS20535.
- 14-methyl-3-oxo-pentadecanoyl-ACP + proton + Nicotinamide adenine dinucleotide phosphate - reduced ⇌ 14-methyl-3-hydroxy-pentadecanoyl-ACP + Nicotinamide adenine dinucleotide phosphate in the cytosol. 14-methyl-3-oxo-pentadecanoyl-ACPNADP+ oxidoreductase (EC 1.1.1.100), encoded by SA59_RS20545.
- 14-methyl-trans-pentadec-2-enoyl-ACP + proton + Nicotinamide adenine dinucleotide - reduced → 14-methyl-pentadecanoyl-ACP + Nicotinamide adenine dinucleotide in the cytosol. 14-methyl-trans-pentadec-2-enoyl-ACPNAD+ oxidoreductase (A-specific) (EC 1.3.1.9), encoded by SA59_RS18365.
- 4-methyl-trans-pent-2-enoyl-ACP + proton + Nicotinamide adenine dinucleotide - reduced → 4-methyl-pentanoyl-ACP + Nicotinamide adenine dinucleotide in the cytosol. 4-methyl-trans-pent-2-enoyl-ACPNAD+ oxidoreductase (A-specific) (EC 1.3.1.9), encoded by SA59_RS18365.
- 4-methyl-pentanoyl-ACP + proton + Malonyl-[acyl-carrier protein] → 6-methyl-3-oxo-heptanoyl-ACP + acyl carrier protein + Carbon dioxide in the cytosol. 4-methyl-pentanoyl-ACPmalonyl-[acyl-carrier-protein] C-acyltransferase (decarboxylating) (EC 2.3.1.41), encoded by SA59_RS20555 and SA59_RS20535.
- 6-methyl-3-oxo-heptanoyl-ACP + proton + Nicotinamide adenine dinucleotide phosphate - reduced ⇌ 6-methyl-3-hydroxy-heptanoyl-ACP + Nicotinamide adenine dinucleotide phosphate in the cytosol. 6-methyl-3-oxo-heptanoyl-ACPNADP+ oxidoreductase (EC 1.1.1.100), encoded by SA59_RS20545.
- 6-methyl-trans-hept-2-enoyl-ACP + proton + Nicotinamide adenine dinucleotide - reduced → 6-methyl-heptanoyl-ACP + Nicotinamide adenine dinucleotide in the cytosol. 6-methyl-trans-hept-2-enoyl-ACPNAD+ oxidoreductase (A-specific) (EC 1.3.1.9), encoded by SA59_RS18365.
- 6-methyl-heptanoyl-ACP + proton + Malonyl-[acyl-carrier protein] → 8-methyl-3-oxo-nonanoyl-ACP + acyl carrier protein + Carbon dioxide in the cytosol. 6-methyl-heptanoyl-ACPmalonyl-[acyl-carrier-protein] C-acyltransferase (decarboxylating) (EC 2.3.1.41), encoded by SA59_RS20535 and SA59_RS20555.
- 8-methyl-3-oxo-nonanoyl-ACP + proton + Nicotinamide adenine dinucleotide phosphate - reduced ⇌ 8-methyl-3-hydroxy-nonanoyl-ACP + Nicotinamide adenine dinucleotide phosphate in the cytosol. 8-methyl-3-oxo-nonanoyl-ACPNADP+ oxidoreductase (EC 1.1.1.100), encoded by SA59_RS20545.
- 8-methyl-trans-non-2-enoyl-ACP + proton + Nicotinamide adenine dinucleotide - reduced → 8-methyl-nonanoyl-ACP + Nicotinamide adenine dinucleotide in the cytosol. 8-methyl-trans-non-2-enoyl-ACPNAD+ oxidoreductase (A-specific) (EC 1.3.1.9), encoded by SA59_RS18365.
- 8-methyl-nonanoyl-ACP + proton + Malonyl-[acyl-carrier protein] → 10-methyl-3-oxo-undecanoyl-ACP + acyl carrier protein + Carbon dioxide in the cytosol. 8-methyl-nonanoyl-ACPmalonyl-[acyl-carrier-protein] C-acyltransferase (decarboxylating) (EC 2.3.1.41), encoded by SA59_RS20535 and SA59_RS20555.
- 10-methyl-3-oxo-undecanoyl-ACP + proton + Nicotinamide adenine dinucleotide phosphate - reduced ⇌ 10-methyl-3-hydroxy-undecanoyl-ACP + Nicotinamide adenine dinucleotide phosphate in the cytosol. 10-methyl-3-oxo-undecanoyl-ACPNADP+ oxidoreductase (EC 1.1.1.100), encoded by SA59_RS20545.
- 2-Methylprop-2-enoyl-CoA + Water → (S)-3-Hydroxyisobutyryl-CoA in the cytosol. 3-hydroxyacyl-CoA dehydratase (3-hydroxyisobutyryl-CoA) (EC 4.2.1.17), encoded by SA59_RS24120 or SA59_RS07670.
- 2-methylcrotonoyl-CoA(4-) + Water ⇌ (2S,3S)-3-hydroxy-2-methylbutanoyl-CoA(4-) in the cytosol. 2-Methylprop-2-enoyl-CoA (2-Methylbut-2-enoyl-CoA) (EC 4.2.1.17), encoded by SA59_RS24120 or SA59_RS07670.
- (2S,3S)-3-hydroxy-2-methylbutanoyl-CoA(4-) + Nicotinamide adenine dinucleotide ⇌ 2-methylacetoacetyl-CoA(4-) + proton + Nicotinamide adenine dinucleotide - reduced in the cytosol. 3-hydroxyacyl-CoA dehydrogenase (2-Methylacetoacetyl-CoA) (EC 1.1.1.35), encoded by (unknown gene and (SA59_RS07670 or SA59_RS24120)) or (SA59_RS07670 or SA59_RS24120).
- ATP + Coenzyme A + tetradecanoate (n-C14:0) → AMP + Diphosphate + Tetradecanoyl-CoA (n-C14:0CoA) in the cytosol. Fatty-Acid- Coenzyme A Ligase (Tetradecanoate) (EC 6.2.1.3), encoded by SA59_RS15840 or WP_001532413.1.
- ATP + Coenzyme A + Hexadecanoate (n-C16:0) → AMP + Palmitoyl-CoA (n-C16:0CoA) + Diphosphate in the cytosol. C160 Fatty Acid Activation (EC 6.2.1.3), encoded by WP_001532413.1 or SA59_RS15840.
- ATP + Coenzyme A + Hexadecenoate (n-C16:1) ⇌ AMP + Hexadecenoyl-CoA (n-C16:1CoA) + Diphosphate in the cytosol. Fatty-Acid- Coenzyme A Ligase (Hexadecenoate), encoded by SA59_RS15840 or WP_001532413.1.
- ATP + Coenzyme A + octadecanoate (n-C18:0) → AMP + Diphosphate + Stearoyl-CoA (n-C18:0CoA) in the cytosol. C180 Fatty Acid Activation (EC 6.2.1.3), encoded by SA59_RS15840 or WP_001532413.1.
- ATP + Coenzyme A + octadecenoate (n-C18:1) → AMP + Octadecenoyl-CoA (n-C18:1CoA) + Diphosphate in the cytosol. C181 Fatty Acid Activation (EC 6.2.1.3), encoded by WP_001532413.1 or SA59_RS15840.
- ATP + Coenzyme A + Fatty acid (Anteiso-C15:0) ⇌ fa4coa,Anteiso-C15:0 CoA Anteisopentadecanoyl-CoA + AMP + Diphosphate in the cytosol. fatty-acid--CoA ligase (ANTEISO15) (EC 6.2.1.3), encoded by SA59_RS15840 or WP_001532413.1.
- ATP + Coenzyme A + Fatty acid (Anteiso-C17:0) ⇌ fa12coa,Anteiso-C17:0 CoA Anteisoheptadecanoyl-CoA + AMP + Diphosphate in the cytosol. fatty-acid--CoA ligase (ANTEISO17) (EC 6.2.1.3), encoded by SA59_RS15840 or WP_001532413.1.
- ATP + Coenzyme A + Fatty acid (Iso-C14:0) ⇌ AMP + fa1coa,Iso-C14:0 CoA Isotetradecanoyl-CoA + Diphosphate in the cytosol. fatty-acid--CoA ligase (ISO14) (EC 6.2.1.3), encoded by WP_001532413.1 or SA59_RS15840.
- ATP + Coenzyme A + Fatty acid (Iso-C15:0) ⇌ AMP + fa3coa,Iso-C15:0 CoA Isopentadecanoyl-CoA + Diphosphate in the cytosol. fatty-acid--CoA ligase (ISO15) (EC 6.2.1.3), encoded by SA59_RS15840 or WP_001532413.1.
- ATP + Coenzyme A + Fatty acid (iso-C16:0) ⇌ AMP + fa6coa,Iso-C16:0 CoA Isohexadecanoyl-CoA + Diphosphate in the cytosol. fatty-acid--CoA ligase (ISO16) (EC 6.2.1.3), encoded by WP_001532413.1 or SA59_RS15840.
- ATP + Coenzyme A + Fatty acid (Iso-C17:0) ⇌ AMP + fa11coa, Iso-C17:0 CoA Isoheptadecanoyl-CoA + Diphosphate in the cytosol. fatty-acid--CoA ligase (ISO17) (EC 6.2.1.3), encoded by WP_001532413.1 or SA59_RS15840.
- Acetoacetyl-CoA + proton + Nicotinamide adenine dinucleotide - reduced ⇌ (S)-3-hydroxybutanoyl-CoA(4-) + Nicotinamide adenine dinucleotide in the cytosol. 3-hydroxyacyl-CoA dehydrogenase (acetoacetyl-CoA) (EC 1.1.1.35), encoded by ((SA59_RS07670 or SA59_RS24120) and unknown gene) or (SA59_RS07670 or SA59_RS24120).
- (S)-3-hydroxybutanoyl-CoA(4-) ⇌ crotonoyl-CoA(4-) + Water in the cytosol. 3-hydroxyacyl-CoA dehydratase (3-hydroxybutanoyl-CoA) (EC 4.2.1.17), encoded by SA59_RS24120 or SA59_RS07670.
- 3-Oxohexanoyl-CoA + proton + Nicotinamide adenine dinucleotide - reduced ⇌ (S)-3-Hydroxyhexanoyl-CoA + Nicotinamide adenine dinucleotide in the cytosol. 3-hydroxyacyl-CoA dehydrogenase (3-oxohexanoyl-CoA) (EC 1.1.1.35), encoded by (unknown gene and (SA59_RS24120 or SA59_RS07670)) or (SA59_RS07670 or SA59_RS24120).
- 3-Oxooctanoyl-CoA + proton + Nicotinamide adenine dinucleotide - reduced ⇌ (S)-3-Hydroxyoctanoyl-CoA + Nicotinamide adenine dinucleotide in the cytosol. 3-hydroxyacyl-CoA dehydrogenase (3-oxooctanoyl-CoA) (EC 1.1.1.35), encoded by ((SA59_RS24120 or SA59_RS07670) and unknown gene) or (SA59_RS24120 or SA59_RS07670).
- (S)-3-Hydroxyoctanoyl-CoA ⇌ Water + trans-Oct-2-enoyl-CoA in the cytosol. 3-hydroxyacyl-CoA dehydratase (3-hydroxyoctanoyl-CoA) (EC 4.2.1.17), encoded by SA59_RS24120 or SA59_RS07670.
- 3-Oxodecanoyl-CoA + proton + Nicotinamide adenine dinucleotide - reduced ⇌ (S)-3-Hydroxydecanoyl-CoA + Nicotinamide adenine dinucleotide in the cytosol. 3-hydroxyacyl-CoA dehydrogenase (3-oxodecanoyl-CoA) (EC 1.1.1.35), encoded by (unknown gene and (SA59_RS07670 or SA59_RS24120)) or (SA59_RS07670 or SA59_RS24120).
- (S)-3-Hydroxydecanoyl-CoA ⇌ trans-Dec-2-enoyl-CoA + Water in the cytosol. 3-hydroxyacyl-CoA dehydratase (3-hydroxydecanoyl-CoA) (EC 4.2.1.17), encoded by SA59_RS07670 or SA59_RS24120.
- 3-Oxododecanoyl-CoA + proton + Nicotinamide adenine dinucleotide - reduced ⇌ (S)-3-Hydroxydodecanoyl-CoA + Nicotinamide adenine dinucleotide in the cytosol. 3-hydroxyacyl-CoA dehydrogenase (3-oxododecanoyl-CoA) (EC 1.1.1.35), encoded by (unknown gene and (SA59_RS07670 or SA59_RS24120)) or (SA59_RS07670 or SA59_RS24120).
- (S)-3-Hydroxydodecanoyl-CoA ⇌ trans-Dodec-2-enoyl-CoA + Water in the cytosol. 3-hydroxyacyl-CoA dehydratase (3-hydroxydodecanoyl-CoA) (EC 4.2.1.17), encoded by SA59_RS24120 or SA59_RS07670.
- 3-Oxotetradecanoyl-CoA + proton + Nicotinamide adenine dinucleotide - reduced ⇌ (S)-3-Hydroxytetradecanoyl-CoA + Nicotinamide adenine dinucleotide in the cytosol. 3-hydroxyacyl-CoA dehydrogenase (3-oxotetradecanoyl-CoA) (EC 1.1.1.35), encoded by ((SA59_RS07670 or SA59_RS24120) and unknown gene) or (SA59_RS24120 or SA59_RS07670).
- (S)-3-Hydroxytetradecanoyl-CoA ⇌ Water + trans-Tetradec-2-enoyl-CoA in the cytosol. 3-hydroxyacyl-CoA dehydratase (3-hydroxytetradecanoyl-CoA) (EC 4.2.1.17), encoded by SA59_RS24120 or SA59_RS07670.
- 3-oxopalmitoyl-CoA(4-) + proton + Nicotinamide adenine dinucleotide - reduced ⇌ (S)-3-Hydroxyhexadecanoyl-CoA + Nicotinamide adenine dinucleotide in the cytosol. 3-hydroxyacyl-CoA dehydrogenase (3-oxohexadecanoyl-CoA) (EC 1.1.1.35), encoded by (unknown gene and (SA59_RS24120 or SA59_RS07670)) or (SA59_RS24120 or SA59_RS07670).
- (S)-3-Hydroxyhexadecanoyl-CoA ⇌ Water + trans-Hexadec-2-enoyl-CoA in the cytosol. 3-hydroxyacyl-CoA dehydratase (3-hydroxyhexadecanoyl-CoA) (EC 4.2.1.17), encoded by SA59_RS07670 or SA59_RS24120.
- (3S)-3-Hydroxyadipyl-CoA + Nicotinamide adenine dinucleotide → proton + Nicotinamide adenine dinucleotide - reduced + 3-Oxoadipyl-CoA in the cytosol. 3-hydroxyadipyl-CoA dehydrogenase (NADH) (EC 1.1.1.35), encoded by (unknown gene and (SA59_RS24120 or SA59_RS07670)) or (SA59_RS24120 or SA59_RS07670).
- Acetyl-ACP + proton + Malonyl-[acyl-carrier protein] → acyl carrier protein + Acetoacetyl-ACP + Carbon dioxide in the cytosol. beta-ketoacyl-ACP synthase (EC 2.3.1.41), encoded by (SA59_RS20555 and SA59_RS20535) or SA59_RS07620.
- Acetoacetyl-ACP + proton + Nicotinamide adenine dinucleotide phosphate - reduced ⇌ (3R)-3-Hydroxyacyl-[acyl-carrier protein] + Nicotinamide adenine dinucleotide phosphate in the cytosol. 3-oxoacyl-[acyl-carrier-protein] reductase (n-C4:0) (EC 1.1.1.100), encoded by SA59_RS20545.
- (3R)-3-Hydroxyacyl-[acyl-carrier protein] → But-2-enoyl-[acyl-carrier protein] + Water in the cytosol. 3-hydroxyacyl-[acyl-carrier-protein] dehydratase (n-C4:0) (EC 4.2.1.59), no gene assigned.
- But-2-enoyl-[acyl-carrier protein] + proton + Nicotinamide adenine dinucleotide - reduced → Butyryl-ACP (n-C4:0ACP) + Nicotinamide adenine dinucleotide in the cytosol. enoyl-[acyl-carrier-protein] reductase (NADH) (n-C4:0) (EC 1.3.1.9), encoded by SA59_RS18365.
- Butyryl-ACP (n-C4:0ACP) + proton + Malonyl-[acyl-carrier protein] → 3-Oxohexanoyl-[acyl-carrier protein] + acyl carrier protein + Carbon dioxide in the cytosol. 3-oxoacyl-[acyl-carrier-protein] synthase (n-C6:0) (EC 2.3.1.41), encoded by (SA59_RS20535 and SA59_RS20555) or SA59_RS07620.
- 3-Oxohexanoyl-[acyl-carrier protein] + proton + Nicotinamide adenine dinucleotide phosphate - reduced ⇌ (R)-3-Hydroxyhexanoyl-[acyl-carrier protein] + Nicotinamide adenine dinucleotide phosphate in the cytosol. 3-oxoacyl-[acyl-carrier-protein] reductase (n-C6:0) (EC 1.1.1.100), encoded by SA59_RS20545.
- (R)-3-Hydroxyhexanoyl-[acyl-carrier protein] → Water + trans-Hex-2-enoyl-[acyl-carrier protein] in the cytosol. 3-hydroxyacyl-[acyl-carrier-protein] dehydratase (n-C6:0) (EC 4.2.1.59), no gene assigned.
- proton + Nicotinamide adenine dinucleotide - reduced + trans-Hex-2-enoyl-[acyl-carrier protein] → Hexanoyl-ACP (n-C6:0ACP) + Nicotinamide adenine dinucleotide in the cytosol. enoyl-[acyl-carrier-protein] reductase (NADH) (n-C6:0) (EC 1.3.1.9), encoded by SA59_RS18365.
- proton + Hexanoyl-ACP (n-C6:0ACP) + Malonyl-[acyl-carrier protein] → 3-Oxooctanoyl-[acyl-carrier protein] + acyl carrier protein + Carbon dioxide in the cytosol. 3-oxoacyl-[acyl-carrier-protein] synthase (n-C8:0) (EC 2.3.1.41), encoded by (SA59_RS20555 and SA59_RS20535) or SA59_RS07620.
- 3-Oxooctanoyl-[acyl-carrier protein] + proton + Nicotinamide adenine dinucleotide phosphate - reduced ⇌ (R)-3-Hydroxyoctanoyl-[acyl-carrier protein] + Nicotinamide adenine dinucleotide phosphate in the cytosol. 3-oxoacyl-[acyl-carrier-protein] reductase (n-C8:0) (EC 1.1.1.100), encoded by SA59_RS20545.
- (R)-3-Hydroxyoctanoyl-[acyl-carrier protein] → Water + trans-Oct-2-enoyl-[acyl-carrier protein] in the cytosol. 3-hydroxyacyl-[acyl-carrier-protein] dehydratase (n-C8:0) (EC 4.2.1.59), no gene assigned.
- proton + Nicotinamide adenine dinucleotide - reduced + trans-Oct-2-enoyl-[acyl-carrier protein] → Nicotinamide adenine dinucleotide + Octanoyl-ACP (n-C8:0ACP) in the cytosol. enoyl-[acyl-carrier-protein] reductase (NADH) (n-C8:0) (EC 1.3.1.9), encoded by SA59_RS18365.
- proton + Malonyl-[acyl-carrier protein] + Octanoyl-ACP (n-C8:0ACP) → 3-Oxodecanoyl-[acyl-carrier protein] + acyl carrier protein + Carbon dioxide in the cytosol. 3-oxoacyl-[acyl-carrier-protein] synthase (n-C10:0) (EC 2.3.1.41), encoded by (SA59_RS20535 and SA59_RS20555) or SA59_RS07620.
- 3-Oxodecanoyl-[acyl-carrier protein] + proton + Nicotinamide adenine dinucleotide phosphate - reduced ⇌ (R)-3-Hydroxydecanoyl-[acyl-carrier protein] + Nicotinamide adenine dinucleotide phosphate in the cytosol. 3-oxoacyl-[acyl-carrier-protein] reductase (n-C10:0) (EC 1.1.1.100), encoded by SA59_RS20545.
- (R)-3-Hydroxydecanoyl-[acyl-carrier protein] → Water + trans-Dec-2-enoyl-[acyl-carrier protein] in the cytosol. 3-hydroxyacyl-[acyl-carrier-protein] dehydratase (n-C10:0) (EC 4.2.1.59), no gene assigned.
- proton + Nicotinamide adenine dinucleotide - reduced + trans-Dec-2-enoyl-[acyl-carrier protein] → Decanoyl-ACP (n-C10:0ACP) + Nicotinamide adenine dinucleotide in the cytosol. enoyl-[acyl-carrier-protein] reductase (NADH) (n-C10:0) (EC 1.3.1.9), encoded by SA59_RS18365.
- Decanoyl-ACP (n-C10:0ACP) + proton + Malonyl-[acyl-carrier protein] → 3-Oxododecanoyl-[acyl-carrier protein] + acyl carrier protein + Carbon dioxide in the cytosol. 3-oxoacyl-[acyl-carrier-protein] synthase (n-C12:0) (EC 2.3.1.41), encoded by (SA59_RS20555 and SA59_RS20535) or SA59_RS07620.
- 3-Oxododecanoyl-[acyl-carrier protein] + proton + Nicotinamide adenine dinucleotide phosphate - reduced ⇌ (R)-3-Hydroxydodecanoyl-[acyl-carrier protein] + Nicotinamide adenine dinucleotide phosphate in the cytosol. 3-oxoacyl-[acyl-carrier-protein] reductase (n-C12:0) (EC 1.1.1.100), encoded by SA59_RS20545.
- (R)-3-Hydroxydodecanoyl-[acyl-carrier protein] → Water + trans-Dodec-2-enoyl-[acyl-carrier protein] in the cytosol. 3-hydroxyacyl-[acyl-carrier-protein] dehydratase (n-C12:0) (EC 4.2.1.59), no gene assigned.
- proton + Nicotinamide adenine dinucleotide - reduced + trans-Dodec-2-enoyl-[acyl-carrier protein] → Dodecanoyl-ACP (n-C12:0ACP) + Nicotinamide adenine dinucleotide in the cytosol. enoyl-[acyl-carrier-protein] reductase (NADH) (n-C12:0) (EC 1.3.1.9), encoded by SA59_RS18365.
- Dodecanoyl-ACP (n-C12:0ACP) + proton + Malonyl-[acyl-carrier protein] → 3-Oxotetradecanoyl-[acyl-carrier protein] + acyl carrier protein + Carbon dioxide in the cytosol. 3-oxoacyl-[acyl-carrier-protein] synthase (n-C14:0) (EC 2.3.1.41), encoded by (SA59_RS20535 and SA59_RS20555) or SA59_RS07620.
- 3-Oxotetradecanoyl-[acyl-carrier protein] + proton + Nicotinamide adenine dinucleotide phosphate - reduced ⇌ (R)-3-Hydroxytetradecanoyl-[acyl-carrier protein] + Nicotinamide adenine dinucleotide phosphate in the cytosol. 3-oxoacyl-[acyl-carrier-protein] reductase (n-C14:0) (EC 1.1.1.100), encoded by SA59_RS20545.
- (R)-3-Hydroxytetradecanoyl-[acyl-carrier protein] → Water + trans-Tetradec-2-enoyl-[acyl-carrier protein] in the cytosol. 3-hydroxyacyl-[acyl-carrier-protein] dehydratase (n-C14:0) (EC 4.2.1.59), no gene assigned.
- proton + Nicotinamide adenine dinucleotide - reduced + trans-Tetradec-2-enoyl-[acyl-carrier protein] → Myristoyl-ACP (n-C14:0ACP) + Nicotinamide adenine dinucleotide in the cytosol. enoyl-[acyl-carrier-protein] reductase (NADH) (n-C14:0) (EC 1.3.1.9), encoded by SA59_RS18365.
- proton + Malonyl-[acyl-carrier protein] + Myristoyl-ACP (n-C14:0ACP) → 3-Oxohexadecanoyl-[acyl-carrier protein] + acyl carrier protein + Carbon dioxide in the cytosol. 3-oxoacyl-[acyl-carrier-protein] synthase (n-C16:0) (EC 2.3.1.41), encoded by (SA59_RS20535 and SA59_RS20555) or SA59_RS07620.
- 3-Oxohexadecanoyl-[acyl-carrier protein] + proton + Nicotinamide adenine dinucleotide phosphate - reduced ⇌ R-3-hydroxypalmitoyl-[acyl-carrier protein] + Nicotinamide adenine dinucleotide phosphate in the cytosol. 3-oxoacyl-[acyl-carrier-protein] reductase (n-C16:0) (EC 1.1.1.100), encoded by SA59_RS20545.
- R-3-hydroxypalmitoyl-[acyl-carrier protein] → Water + trans-Hexadec-2-enoyl-[acyl-carrier protein] in the cytosol. 3-hydroxyacyl-[acyl-carrier-protein] dehydratase (n-C16:0) (EC 4.2.1.59), no gene assigned.
- proton + Nicotinamide adenine dinucleotide - reduced + trans-Hexadec-2-enoyl-[acyl-carrier protein] → Nicotinamide adenine dinucleotide + Palmitoyl-ACP (n-C16:0ACP) in the cytosol. enoyl-[acyl-carrier-protein] reductase (NADH) (n-C16:0) (EC 1.3.1.9), encoded by SA59_RS18365.
- proton + Malonyl-[acyl-carrier protein] + Palmitoyl-ACP (n-C16:0ACP) → 3-Oxooctadecanoyl-[acyl-carrier protein] + acyl carrier protein + Carbon dioxide in the cytosol. 3-oxoacyl-[acyl-carrier-protein] synthase (n-C18:0) (EC 2.3.1.41), encoded by SA59_RS20535 and SA59_RS20555.
- 3-Oxooctadecanoyl-[acyl-carrier protein] + proton + Nicotinamide adenine dinucleotide phosphate - reduced ⇌ (R)-3-Hydroxyoctadecanoyl-[acyl-carrier protein] + Nicotinamide adenine dinucleotide phosphate in the cytosol. 3-oxoacyl-[acyl-carrier-protein] reductase (n-C18:0) (EC 1.1.1.100), encoded by SA59_RS20545.
- (R)-3-Hydroxyoctadecanoyl-[acyl-carrier protein] → Water + trans-octadec-2-enoyl-[acyl-carrier protein] in the cytosol. 3-hydroxyacyl-[acyl-carrier-protein] dehydratase (n-C18:0) (EC 4.2.1.59), no gene assigned.
- proton + Nicotinamide adenine dinucleotide - reduced + trans-octadec-2-enoyl-[acyl-carrier protein] → Nicotinamide adenine dinucleotide + Octadecanoyl-ACP (n-C18:0ACP) in the cytosol. enoyl-[acyl-carrier-protein] reductase (NADH) (n-C18:0) (EC 1.3.1.9), encoded by SA59_RS18365.
- docosanoylcoa + Water ⇌ Coenzyme A + Behenic acid + proton in the cytosol. Palmitoyl Coenzyme A Hydrolase, encoded by SA59_RS21030 or WP_000425488.1.
- Water + tetracosanoyl-CoA (n-C24:0CoA) ⇌ Coenzyme A + proton + lignocerate in the cytosol. Palmitoyl Coenzyme A Hydrolase (EC 3.1.2.2), encoded by WP_000425488.1 or SA59_RS21030.
- Water + nervonyl coenzyme A ⇌ Coenzyme A + proton + nervonate in the cytosol. RE3237, encoded by WP_000425488.1 or SA59_RS21030.
- 11-cis-eicosenoyl-CoA + Water ⇌ Eicosenoic acid + Coenzyme A + proton in the cytosol. RE3238, encoded by SA59_RS21030 or WP_000425488.1.
- cis-13-docosenoyl-CoA + Water ⇌ Coenzyme A + docosenoic acid (C22:1) + proton in the cytosol. RE3239, encoded by SA59_RS21030 or WP_000425488.1.

Genes: SA59_RS20545, SA59_RS20535, SA59_RS20555, SA59_RS07620, SA59_RS18365, SA59_RS24120, SA59_RS07670, SA59_RS15840, WP_001532413.1, SA59_RS21030, WP_000425488.1